Metabolism of other amino acids in Homo sapiens
Subsystem of blankName (saracardoso/Metabolic_Models), a genome-scale metabolic model of Homo sapiens. It holds 12 reactions and 9 genes.

- ATP + H+ + selenate → adenylylselenate + PPi in the cytosol. MAR07128 (EC 2.7.7.4), encoded by PAPSS1 or PAPSS2. Closed in the default model.
- adenylylselenate + ATP → 3-phosphoadenylylselenate + ADP + H+ in the cytosol. MAR07129 (EC 2.7.1.25), encoded by PAPSS1 or PAPSS2. Closed in the default model.
- 3-phosphoadenylylselenate + NADPH → H+ + NADP+ + PAP + selenite in the cytosol. MAR07130, no gene assigned. Closed in the default model.
- 4 H+ + 3 NADPH + selenite → 3 H2O + 3 NADP+ + selenide in the cytosol. MAR07131 (EC 1.8.1.9), encoded by TXNRD2 or TXNRD3 or TXNRD1. Closed in the default model.
- alanine + H+ + pyridoxal-phosphate + selenide → pyridoxine-phosphate + selenocysteine in the cytosol. MAR07133 (EC 4.4.1.16), encoded by SCLY. Closed in the default model.
- H2O + selenomethionine ⇌ 2-oxobutyrate + H+ + methaneselenol + NH3 in the cytosol. MAR07137 (EC 4.4.1.1), encoded by CTH.
- H+ + SAH + se-methyl-L-selenocysteine → SAM + selenocysteine in the cytosol. MAR07140 (EC 2.1.1.9), no gene assigned. Closed in the default model.
- H2O + se-methyl-L-selenocysteine → H+ + methaneselenol + NH3 + pyruvate in the cytosol. MAR07141 (EC 4.4.1.16), encoded by SCLY. Closed in the default model.
- D-alanine + H2O + O2 → H+ + H2O2 + NH3 + pyruvate in the peroxisome. MAR07647 (EC 1.4.3.3), encoded by DAO. Closed in the default model.
- D-arginine + H2O + O2 → 5-guanidino-2-oxopentanoate + H+ + H2O2 + NH3 in the peroxisome. MAR08689 (EC 1.4.3.3), encoded by DAO.
- D-ornithine + H2O + O2 → 5-amino-2-oxopentanoic acid + H+ + H2O2 + NH3 in the peroxisome. MAR08690 (EC 1.4.3.3), encoded by DAO.
- H+ + hypotaurine + NADH + O2 → H2O + NAD+ + taurine in the cytosol. MAR13083, encoded by FMO1. PMID 32156684.

Genes: PAPSS1, PAPSS2, TXNRD2, TXNRD3, TXNRD1, SCLY, CTH, DAO, FMO1